De Novo Triacylglycerol Biosynthesis TG(21:0/21:0/a-17:0) (SMP0035469, PW036371)

Organism: Homo sapiens
Category: Metabolite Pathway / Metabolic

Description
A triglyceride (TG, triacylglycerol, TAG, or triacylglyceride) is an ester derived from glycerol and three fatty acids. Triglycerides are the main constituents of body fat in humans and other animals, as well as vegetable fat. They are also present in the blood to enable the bidirectional transference of adipose fat and blood glucose from the liver, and are a major component of human skin oils. (Wikipedia) De novo biosynthesis of triglycerides is also known as the phosphatidic acid pathway, and it is mainly associated with the liver and adipose tissue. All membrane-localized enzymes are coloured dark green in the image. First, dihydroxyacetone phosphate (or glycerone phosphate) from glycolysis is used by the cytosolic enzyme glycerol-3-phosphate dehydrogenase [NAD(+)] to synthesize sn-glycerol 3-phosphate. Second, the mitochondrial outer membrane enzyme glycerol-3-phosphate acyltransferase esterifies an acyl-group to the sn-1 position of sn-glycerol 3-phosphate to form 1-acyl-sn-glycerol 3-phosphate (lysophosphatidic acid or LPA). The next three steps are localized to the endoplasmic reticulum membrane. The enzyme 1-acyl-sn-glycerol-3-phosphate acyltransferase converts LPA into phosphatidic acid (1,2-diacyl-sn-glycerol 3-phosphate) by esterifying an acyl-group to the sn-2 position of the glycerol backbone. Next, magnesium-dependent phosphatidate phosphatase catalyzes the conversion of phosphatidic acid into diacylglycerol. Last, the enzyme diacylglycerol O-acyltransferase synthesizes triacylglycerol from diacylglycerol and a fatty acyl-CoA.

Reactions and transport
1. NADH + Dihydroxyacetone phosphate + Hydrogen Ion => NAD + Glycerol 3-phosphate; enzyme: Glycerol-3-phosphate dehydrogenase [NAD(+)], cytoplasmic (GPD1)
2. Heneicosanoyl-CoA + Glycerol 3-phosphate => Coenzyme A + LPA(21:0/0:0); enzyme: Glycerol-3-phosphate acyltransferase 1, mitochondrial (GPAM)
3. Heneicosanoyl-CoA + LPA(21:0/0:0) => Coenzyme A + PA(21:0/21:0); enzyme: 1-acyl-sn-glycerol-3-phosphate acyltransferase alpha (AGPAT1)
4. Water + PA(21:0/21:0) => Phosphate + DG(21:0/21:0/0:0); enzyme: Phosphatidate phosphatase LPIN1 (LPIN1)
5. Anteisoheptadecanoyl-CoA + DG(21:0/21:0/0:0) => Coenzyme A + TG(21:0/21:0/a-17:0); enzyme: Diacylglycerol O-acyltransferase 1 (DGAT1)

Linked pathways
Glycolysis via Dihydroxyacetone phosphate

Proteins
Glycerol-3-phosphate acyltransferase 1, mitochondrial (GPAM, Q9HCL2); Glycerol-3-phosphate dehydrogenase [NAD(+)], cytoplasmic (GPD1, P21695); 1-acyl-sn-glycerol-3-phosphate acyltransferase alpha (AGPAT1, Q99943); Diacylglycerol O-acyltransferase 1 (DGAT1, O75907); Phosphatidate phosphatase LPIN1 (LPIN1, Q14693)

Metabolites
Anteisoheptadecanoyl-CoA; Coenzyme A; DG(21:0/21:0/0:0); Dihydroxyacetone phosphate; Glycerol 3-phosphate; Heneicosanoyl-CoA; Hydrogen Ion; LPA(21:0/0:0); NAD; NADH; PA(21:0/21:0); Phosphate; TG(21:0/21:0/a-17:0); Water

References
PMID 18238778, PMID 21873652, PMID 16214399, PMID 8944226, PMID 24549054, PMID 7772607, PMID 14702039, PMID 17974005